AGORA2 Escherichia coli P0302308 4: Fructose and mannose metabolism
Organism: Escherichia coli P0302308 4
18 reactions and 17 genes.

1. D-Fructose 1-Phosphate D-Glyceraldehyde-3-Phosphate-Lyase, EC 4.1.2.13
   D-Fructose 1-phosphate ⇌ Dihydroxyacetone phosphate + D-Glyceraldehyde  (cytosol)
   Genes: ECP03023084_RS07335 or ECP03023084_RS29650

2. L-fuculose 1-phosphate aldolase, EC 4.1.2.17
   L-Fuculose 1-phosphate ⇌ Dihydroxyacetone phosphate + (S)-lactaldehyde  (cytosol)
   Genes: ECP03023084_RS07965

3. Rhamnulose-1-phosphate aldolase, EC 4.1.2.19
   L-Rhamnulose 1-phosphate ⇌ Dihydroxyacetone phosphate + (S)-lactaldehyde  (cytosol)
   Genes: ECP03023084_RS02600

4. L-fucose isomerase, EC 5.3.1.25
   L-fucose ⇌ L-fuculose  (cytosol)
   Genes: ECP03023084_RS07935

5. L-fuculokinase, EC 2.7.1.51
   ATP + L-fuculose → ADP + L-Fuculose 1-phosphate + proton  (cytosol)
   Genes: ECP03023084_RS07930

6. Hexokinase (D-Mannose:ATP), EC 2.7.1.1, 2.7.1.7
   ATP + D-Mannose → ADP + proton + D-Mannose 6-phosphate  (cytosol)

7. Mannose-6-Phosphate Isomerase, EC 5.3.1.8
   D-Mannose 6-phosphate ⇌ D-Fructose 6-phosphate  (cytosol)
   Genes: ECP03023084_RS11450 or ECP03023084_RS13595

8. mannitol-1-phosphate 5-dehydrogenase, EC 1.1.1.17
   D-Mannitol 1-phosphate + Nicotinamide adenine dinucleotide ⇌ D-Fructose 6-phosphate + proton + Nicotinamide adenine dinucleotide - reduced  (cytosol)
   Genes: ECP03023084_RS04050

9. sorbitol-6-phosphate dehydrogenase, EC 1.1.1.140
   Nicotinamide adenine dinucleotide + D-Sorbitol 6-phosphate ⇌ D-Fructose 6-phosphate + proton + Nicotinamide adenine dinucleotide - reduced  (cytosol)
   Genes: ECP03023084_RS08485

10. Phosphomannomutase, EC 5.4.2.8
   D-Mannose 1-phosphate ⇌ D-Mannose 6-phosphate  (cytosol)
   Genes: ECP03023084_RS11455

11. Mannose-1-Phosphate Guanylyltransferase (GDP), EC 2.7.7.22
   GDP + proton + D-Mannose 1-phosphate → GDP-alpha-D-mannose(2-) + hydrogenphosphate  (cytosol)
   Genes: ECP03023084_RS11450

12. GDP-D-Mannose Dehydratase, EC 4.2.1.47
   GDP-alpha-D-mannose(2-) → GDP-4-dehydro-6-deoxy-alpha-D-mannose(2-) + Water  (cytosol)
   Genes: ECP03023084_RS11430

13. GDP-L-Fucose Synthase, EC 1.1.1.271
   GDP-4-dehydro-6-deoxy-alpha-D-mannose(2-) + proton + Nicotinamide adenine dinucleotide phosphate - reduced → GDP-L-fucose(2-) + Nicotinamide adenine dinucleotide phosphate  (cytosol)
   Genes: ECP03023084_RS11435

14. Alpha-galactosidase (EC 3.2.1.22)
   Water + mannotriose (beta-1,4) ⇌ D-Galactose + Melibiose  (cytosol)
   Genes: ECP03023084_RS01595

15. L-rhamnose isomerase, EC 5.3.1.14
   L-Rhamnose ⇌ L-Rhamnulose  (cytosol)
   Genes: ECP03023084_RS02595

16. rhamnulokinase, EC 2.7.1.5
   ATP + L-Rhamnulose → ADP + proton + L-Rhamnulose 1-phosphate  (cytosol)
   Genes: ECP03023084_RS02590

17. xylose isomerase, EC 5.3.1.5
   D-glucose ⇌ D-Fructose  (cytosol)
   Genes: ECP03023084_RS04220

18. Hexokinase (D-Fructose:ATP), EC 2.7.1.1, 2.7.1.4
   ATP + D-Fructose → ADP + D-Fructose 6-phosphate + proton  (cytosol)